Fructose and mannose metabolism in Pseudomonas putida
Subsystem of Pseudomonas putida GB-1 (ModelSEED/ProjectNotebooks), a genome-scale metabolic model of Pseudomonas putida. It holds 5 reactions and 5 genes.
The model file names no subsystems; reactions are grouped by the subsystem or pathway that their identifiers have in BiGG, VMH, KEGG or MetaCyc, so a group may be only a fragment of its pathway.

1. D-Fructose 1-phosphate D-glyceraldehyde-3-phosphate-lyase (rxn01870), EC 4.1.2.13
   D-fructose-1-phosphate <-> Glycerone-phosphate + D-Glyceraldehyde  (cytosol)
   Genes: peg_4977

2. ATP:D-fructose-1-phosphate 6-phosphotransferase (rxn01492), EC 2.7.1.56
   ATP + D-fructose-1-phosphate <-> D-fructose-1,6-bisphosphate + ADP  (cytosol)
   Genes: peg_822

3. D-Mannose 6-phosphate 1,6-phosphomutase (rxn01329), EC 5.4.2.8
   D-mannose-6-phosphate <-> D-Mannose1-phosphate  (cytosol)
   Genes: peg_5303

4. GDP:D-mannose-1-phosphate guanylyltransferase (rxn00640), EC 2.7.7.22
   D-Mannose1-phosphate + GDP <-> H+ + Phosphate + GDP-mannose  (cytosol)
   Genes: peg_4542

5. GDP-D-mannose:NAD+ 6-oxidoreductase (rxn00638), EC 1.1.1.132
   H2O + 2 NAD + GDP-mannose <-> GDP-D-mannuronate + 3 H+ + 2 NADH  (cytosol)
   Genes: peg_4531

Genes: peg_4977, peg_822, peg_4531, peg_4542, peg_5303